Purine synthesis in Lactobacillus crispatus 125-2-CHN
Subsystem of AGORA 1.03 Lactobacillus crispatus 125-2-CHN, a genome-scale metabolic model of Lactobacillus crispatus 125-2-CHN. It holds 4 reactions and 2 genes.

reaction | equation | compartment | EC | gene rule | PMID
ADSL1r: adenylsuccinate lyase | N6-(1,2-Dicarboxyethyl)-AMP <=> AMP + Fumarate | cytosol | 4.3.2.2 | 575595.3.peg.1127 | -
ADSL2r: adenylosuccinate lyase | (S)-2-[5-Amino-1-(5-phospho-D-ribosyl)imidazole-4-carboxamido]succinate <=> 5-Amino-1-(5-Phospho-D-ribosyl)imidazole-4-carboxamide + Fumarate | cytosol | 4.3.2.2 | 575595.3.peg.1127 | -
GLUPRT: Glutamine Phosphoribosyldiphosphate Amidotransferase | L-glutamine + H2O + 5-Phospho-alpha-D-ribose 1-diphosphate => L-glutamate(1-) + Diphosphate + 5-Phospho-beta-D-ribosylamine | cytosol | 2.4.2.14 | - | -
PRAGS: phosphoribosylglycinamide synthetase | ATP + Glycine + 5-Phospho-beta-D-ribosylamine => ADP + N1-(5-Phospho-D-ribosyl)glycinamide + H+ + phosphate | cytosol | - | 575595.3.peg. | -